L-glutamate degradation V (via hydroxyglutarate) in Klebsiella pneumoniae subsp. pneumoniae HS11286
Subsystem of Klebsiella_pneumoniae_subsp._pneumoniae_HS11286_Metacyc (JunGeng/Microbiota-D3), a genome-scale metabolic model of Klebsiella pneumoniae subsp. pneumoniae HS11286. It holds 3 reactions and 6 genes.

reaction | equation | compartment | EC | gene rule | PMID
2-oxoglutarate reductase;2-oxoglutarate reductase ((R)-2-hydroxyglutarate-forming) | NAD+ + (R)-2-hydroxyglutarate <=> 2-oxoglutarate + NADH + H+ | system | 1.1.1.399 | KPHS_44120 [YP_005228712.1] | -
acetyl-CoA C-acetyltransferase;acetoacetyl-CoA thiolase;acetyl-CoA acetyltransferase;acetoacetyl-CoA beta-ketothiolase | 2 acetyl-CoA <=> acetoacetyl-CoA + CoA | system | 2.3.1.9 | KPHS_26340 [YP_005226934.1] or KPHS_30330 [YP_005227333.1] or KPHS_30340 [YP_005227334.1] or KPHS_43350 [YP_005228635.1] | -
glutaconyl-CoA decarboxylase | (E)-glutaconyl-CoA + H+ => CO2 + crotonyl-CoA | system | - | KPHS_07400 [YP_005225040.1] | -